# Cardiolipin Biosynthesis CL(i-14:0/i-14:0/i-19:0/i-17:0) (SMP0062536, PW063488)

Organism: Homo sapiens
Category: Disease

## Summary
Cardiolipin (CL) is an important component of the inner mitochondrial membrane where it constitutes about 20% of the total lipid composition. It is essential for the optimal function of numerous enzymes that are involved in mitochondrial energy metabolism. (Wikipedia) Cardiolipin biosynthesis occurs mainly in the mitochondria, but there also exists an alternative synthesis route for CDP-diacylglycerol that takes place in the endoplasmic reticulum. This second route may supplement this pathway. All membrane-localized enzymes are coloured dark green in the image. First, dihydroxyacetone phosphate (or glycerone phosphate) from glycolysis is used by the cytosolic enzyme glycerol-3-phosphate dehydrogenase [NAD(+)] to synthesize sn-glycerol 3-phosphate. Second, the mitochondrial outer membrane enzyme glycerol-3-phosphate acyltransferase esterifies an acyl-group to the sn-1 position of sn-glycerol 3-phosphate to form 1-acyl-sn-glycerol 3-phosphate (lysophosphatidic acid or LPA). Third, the enzyme 1-acyl-sn-glycerol-3-phosphate acyltransferase converts LPA into phosphatidic acid (PA or 1,2-diacyl-sn-glycerol 3-phosphate) by esterifying an acyl-group to the sn-2 position of the glycerol backbone. PA is then transferred to the inner mitochondrial membrane to continue cardiolipin synthesis. Fourth, magnesium-dependent phosphatidate cytidylyltransferase catalyzes the conversion of PA into CDP-diacylglycerol. Fifth, CDP-diacylglycerol--glycerol-3-phosphate 3-phosphatidyltransferase synthesizes phosphatidylglycerophosphate (PGP). Sixth, phosphatidylglycerophosphatase and protein-tyrosine phosphatase dephosphorylates PGP to form phosphatidylglycerol (PG). Last, cardiolipin synthase catalyzes the synthesis of cardiolipin by transferring a phosphatidyl group from a second CDP-diacylglycerol to PG. It requires a divalent metal cation cofactor. Newly synthesized cardiolipins undergo remodeling, a process carried out by the enzyme tafazzin. A mutated tafazzin gene disrupts this post-synthetic remodeling and causes Barth syndrome (BTHS), an X-linked human disease (PMID: 16973164). BTHS patients seem to lack acyl specificity and consequently, many potential cardiolipin species can exist (PMID: 16226238).

## Proteins
Phosphatidate cytidylyltransferase 2 (CDS2, O95674); Cardiolipin synthase (CRLS1, Q9UJA2); CDP-diacylglycerol--glycerol-3-phosphate 3-phosphatidyltransferase, mitochondrial (PGS1, Q32NB8); Glycerol-3-phosphate acyltransferase 1, mitochondrial (GPAM, Q9HCL2); Glycerol-3-phosphate dehydrogenase [NAD(+)], cytoplasmic (GPD1, P21695); Phosphatidylglycerophosphatase and protein-tyrosine phosphatase 1 (PTPMT1, Q8WUK0); 1-acyl-sn-glycerol-3-phosphate acyltransferase epsilon (AGPAT5, Q9NUQ2)

## Metabolites
CDP-DG(i-14:0/i-14:0); CDP-DG(i-19:0/i-17:0); CL(i-14:0/i-14:0/i-19:0/i-17:0); Coenzyme A; Cytidine monophosphate; Cytidine triphosphate; Dihydroxyacetone phosphate; Glycerol 3-phosphate; Hydrogen Ion; Isotetradecanoyl-CoA; LPA(i-14:0/0:0); NAD; NADH; PA(i-14:0/i-14:0); PG(i-14:0/i-14:0); PGP(i-14:0/i-14:0); Phosphate; Pyrophosphate; Water

## Steps
1. NADH + Dihydroxyacetone phosphate + Hydrogen Ion => NAD + Glycerol 3-phosphate; enzyme: Glycerol-3-phosphate dehydrogenase [NAD(+)], cytoplasmic (GPD1)
2. Isotetradecanoyl-CoA + Glycerol 3-phosphate => Coenzyme A + LPA(i-14:0/0:0); enzyme: Glycerol-3-phosphate acyltransferase 1, mitochondrial (GPAM)
3. LPA(i-14:0/0:0) + Isotetradecanoyl-CoA => Coenzyme A + PA(i-14:0/i-14:0); enzyme: 1-acyl-sn-glycerol-3-phosphate acyltransferase epsilon (AGPAT5)
4. PA(i-14:0/i-14:0) + Cytidine triphosphate => CDP-DG(i-14:0/i-14:0) + Pyrophosphate; enzyme: Phosphatidate cytidylyltransferase 2 (CDS2); EC 2.7.7.41
5. CDP-DG(i-14:0/i-14:0) + Glycerol 3-phosphate => Cytidine monophosphate + PGP(i-14:0/i-14:0); enzyme: CDP-diacylglycerol--glycerol-3-phosphate 3-phosphatidyltransferase, mitochondrial (PGS1); EC 2.7.8.5
6. PGP(i-14:0/i-14:0) + Water => PG(i-14:0/i-14:0) + Phosphate; enzyme: Phosphatidylglycerophosphatase and protein-tyrosine phosphatase 1 (PTPMT1)
7. PG(i-14:0/i-14:0) + CDP-DG(i-19:0/i-17:0) => Cytidine monophosphate + CL(i-14:0/i-14:0/i-19:0/i-17:0); enzyme: Cardiolipin synthase (CRLS1)

## Linked pathways
Glycolysis via Dihydroxyacetone phosphate

## References
PMID 16678169, PMID 21173190, PMID 22409430, PMID 18238778, PMID 16460752, PMID 24549054, PMID 7772607, PMID 14702039, PMID 17974005